Pathway: Microbial metabolism in diverse environments - Brevundimonas sp. 'scallop' (part 2 of 2)
KEGG pathway bres01120
Organism: Brevundimonas sp. 'scallop' (Prokaryotes > Bacteria > Alphaproteobacteria > Brevundimonas)
Derived from the reference map by orthology, which does not show that the pathway is active here.

[Further reactions]
- (S)-3-Hydroxybutanoyl-CoA <=> Acetoacetyl-CoA. (S)-3-Hydroxybutanoyl-CoA + NADP+ <=> Acetoacetyl-CoA + NADPH + H+ (R01976, EC 1.1.1.157). Catalysed by 3-hydroxybutyryl-CoA dehydrogenase: E4341_03150.
- Oxaloacetate <=> Phosphoenolpyruvate. GTP + Oxaloacetate <=> GDP + Phosphoenolpyruvate + CO2 (R00431, EC 4.1.1.32). Catalysed by phosphoenolpyruvate carboxykinase (GTP): E4341_07195.
- Oxaloacetate <=> Phosphoenolpyruvate. ITP + Oxaloacetate <=> IDP + Phosphoenolpyruvate + CO2 (R00726, EC 4.1.1.32). Catalysed by phosphoenolpyruvate carboxykinase (GTP): E4341_07195.
- L-Glutamate <=> L-Glutamine. 2 L-Glutamate + NADP+ <=> L-Glutamine + 2-Oxoglutarate + NADPH + H+ (R00114, EC 1.4.1.13). Catalysed by glutamate synthase (NADPH) large chain: gltB; glutamate synthase (NADPH) small chain: E4341_14510.
- L-Glutamate <=> 2-Oxoglutarate. L-Glutamate + NAD+ + H2O <=> 2-Oxoglutarate + Ammonia + NADH + H+ (R00243, EC 1.4.1.2). Catalysed by glutamate dehydrogenase: E4341_01885.
- 2-Oxoglutarate <=> Succinyl-CoA. 2-Oxoglutarate + CoA + NAD+ <=> Succinyl-CoA + CO2 + NADH + H+ (R08549, EC 1.2.1.105). Catalysed by 2-oxoglutarate dehydrogenase E1 component: E4341_01000; dihydrolipoyl dehydrogenase: lpdA; 2-oxoglutarate dehydrogenase E2 component (dihydrolipoamide succinyltransferase): odhB (E4341_00995).
- L-Glutamate <=> L-Glutamyl-tRNA(Glu). tRNA(Glu) + L-Glutamate + ATP <=> L-Glutamyl-tRNA(Glu) + Diphosphate + AMP (R05578, EC 6.1.1.17). Catalysed by glutamyl-tRNA synthetase: E4341_06485, E4341_08720.
- 5-Aminolevulinate <=> Porphobilinogen. 2 5-Aminolevulinate <=> Porphobilinogen + 2 H2O (R00036, EC 4.2.1.24). Catalysed by porphobilinogen synthase: hemB (E4341_08850).
- Porphobilinogen <=> Hydroxymethylbilane. 4 Porphobilinogen + H2O <=> Hydroxymethylbilane + 4 Ammonia (R00084, EC 2.5.1.61). Catalysed by hydroxymethylbilane synthase: hemC (E4341_15170).
- Hydroxymethylbilane <=> Uroporphyrinogen III. Hydroxymethylbilane <=> Uroporphyrinogen III + H2O (R03165, EC 4.2.1.75). Catalysed by uroporphyrinogen-III synthase: E4341_15175.
- Uroporphyrinogen III <=> Precorrin 2. 2 S-Adenosyl-L-methionine + Uroporphyrinogen III <=> 2 S-Adenosyl-L-homocysteine + Precorrin 2 (R03194, EC 2.1.1.107). Catalysed by uroporphyrin-III C-methyltransferase / precorrin-2 dehydrogenase / sirohydrochlorin ferrochelatase: cobA (E4341_05345).
- Precorrin 2 <=> Sirohydrochlorin. Precorrin 2 + NAD+ <=> Sirohydrochlorin + NADH + H+ (R03947, EC 1.3.1.76). Catalysed by uroporphyrin-III C-methyltransferase / precorrin-2 dehydrogenase / sirohydrochlorin ferrochelatase: cobA.
- Isocitrate <=> Glyoxylate. Isocitrate <=> Succinate + Glyoxylate (R00479, EC 4.1.3.1). Catalysed by isocitrate/methylisocitrate lyase: aceA (E4341_11735).
- 3-Phospho-D-glycerate <=> 3-Phosphonooxypyruvate. 3-Phospho-D-glycerate + NAD+ <=> 3-Phosphonooxypyruvate + NADH + H+ (R01513, EC 1.1.1.95). Catalysed by D-3-phosphoglycerate dehydrogenase / 2-oxoglutarate reductase: serA (E4341_06050).
- D-Ribose 5-phosphate <=> 5-Phospho-alpha-D-ribose 1-diphosphate. ATP + D-Ribose 5-phosphate <=> AMP + 5-Phospho-alpha-D-ribose 1-diphosphate (R01049, EC 2.7.6.1). Catalysed by ribose-phosphate pyrophosphokinase: E4341_11720.
- D-Lysine <=> 6-Amino-2-oxohexanoate. D-Lysine + 2-Oxo acid <=> 6-Amino-2-oxohexanoate + D-Amino acid (R02851, EC 2.6.1.21). Catalysed by D-alanine transaminase: E4341_09730.
- L-Serine <=> O-Acetyl-L-serine. L-Serine + Acetyl-CoA <=> O-Acetyl-L-serine + CoA (R00586, EC 2.3.1.30). Catalysed by serine O-acetyltransferase: cysE (E4341_06755).
- Hydrogen sulfide + O-Acetyl-L-serine <=> Acetate + L-Cysteine. O-Acetyl-L-serine + Hydrogen sulfide <=> L-Cysteine + Acetate (R00897, EC 2.5.1.47). Catalysed by cysteine synthase: cysK (E4341_04790), E4341_05365.
- L-Serine <=> 5,10-Methylenetetrahydromethanopterin. L-Serine + 5,6,7,8-Tetrahydromethanopterin <=> 5,10-Methylenetetrahydromethanopterin + Glycine + H2O (R09099, EC 2.1.2.1). Catalysed by glycine hydroxymethyltransferase: E4341_08875.
- 2-Phospho-D-glycerate <=> 3-Phospho-D-glycerate (R01518, EC 5.4.2.11). Catalysed by 2,3-bisphosphoglycerate-dependent phosphoglycerate mutase: gpmA (E4341_15225).
- alpha-D-Glucose 6-phosphate <=> beta-D-Fructose 6-phosphate (R02740, EC 5.3.1.9). Catalysed by glucose-6-phosphate isomerase: E4341_00755.
- Homogentisate <=> 4-Maleylacetoacetate. Homogentisate + Oxygen <=> 4-Maleylacetoacetate (R02519, EC 1.13.11.5). Catalysed by homogentisate 1,2-dioxygenase: E4341_04300.
- 4-Maleylacetoacetate <=> 4-Fumarylacetoacetate (R03181, EC 5.2.1.2). Catalysed by maleylacetoacetate isomerase: maiA (E4341_03310).
- 3-Fumarylpyruvate <=> Fumarate + Pyruvate. 3-Fumarylpyruvate + H2O <=> Fumarate + Pyruvate (R01085, EC 3.7.1.20). Catalysed by fumarylpyruvate hydrolase: E4341_03315.
- 4-Hydroxybenzoate <=> Phenol. 4-Hydroxybenzoate <=> Phenol + CO2 (R01238, EC 4.1.1.61). Catalysed by flavin prenyltransferase: E4341_06120.
- Formaldehyde <=> Formate. Formaldehyde + NAD+ + H2O <=> Formate + NADH + H+ (R00604, EC 1.2.1.46). Catalysed by glutathione-independent formaldehyde dehydrogenase: E4341_13800.
- S-(Hydroxymethyl)glutathione <=> S-Formylglutathione. S-(Hydroxymethyl)glutathione + NAD+ <=> S-Formylglutathione + NADH + H+ (R06983, EC 1.1.1.284). Catalysed by S-(hydroxymethyl)glutathione dehydrogenase / alcohol dehydrogenase: E4341_13795, E4341_14055.
- S-Formylglutathione <=> Formate. S-Formylglutathione + H2O <=> Formate + Glutathione (R00527, EC 3.1.2.12). Catalysed by S-formylglutathione hydrolase: fghA (E4341_14045).
- 2-Dehydro-3-deoxy-D-gluconate <=> (4S)-4,6-Dihydroxy-2,5-dioxohexanoate. 2-Dehydro-3-deoxy-D-gluconate + NAD+ <=> (4S)-4,6-Dihydroxy-2,5-dioxohexanoate + NADH + H+ (R01542, EC 1.1.1.127). Catalysed by 2-dehydro-3-deoxy-D-gluconate 5-dehydrogenase: kduD (E4341_07365).
- L-Aspartate 4-semialdehyde <=> (2S,4S)-4-Hydroxy-2,3,4,5-tetrahydrodipicolinate. L-Aspartate 4-semialdehyde + Pyruvate <=> (2S,4S)-4-Hydroxy-2,3,4,5-tetrahydrodipicolinate + H2O (R10147, EC 4.3.3.7). Catalysed by 4-hydroxy-tetrahydrodipicolinate synthase: E4341_09305.
- 3-Hydroxypimeloyl-CoA <=> 3-Oxopimeloyl-CoA. 3-Hydroxypimeloyl-CoA + NAD+ <=> 3-Oxopimeloyl-CoA + NADH + H+ (R05305, EC 1.1.1.35). Catalysed by 3-hydroxyacyl-CoA dehydrogenase / enoyl-CoA hydratase / 3-hydroxybutyryl-CoA epimerase: E4341_02805.
- 3-Oxopimeloyl-CoA <=> Glutaryl-CoA. 3-Oxopimeloyl-CoA + CoA <=> Glutaryl-CoA + Acetyl-CoA (R05586, EC 2.3.1.16). Catalysed by acetyl-CoA acyltransferase: E4341_03860.
- 5-Hydroxyisourate <=> 5-Hydroxy-2-oxo-4-ureido-2,5-dihydro-1H-imidazole-5-carboxylate. 5-Hydroxyisourate + H2O <=> 5-Hydroxy-2-oxo-4-ureido-2,5-dihydro-1H-imidazole-5-carboxylate (R06601, EC 3.5.2.17). Catalysed by 5-hydroxyisourate hydrolase: uraH (E4341_03165).
- Ammonia <=> L-Glutamine. ATP + L-Glutamate + Ammonia <=> ADP + Orthophosphate + L-Glutamine (R00253, EC 6.3.1.2). Catalysed by glutamine synthetase: glnA (E4341_09105).
- Acrylic acid <=> Acrylamide. Acrylic acid + Ammonia <=> Acrylamide + H2O (R05551, EC 3.5.1.4). Catalysed by amidase: E4341_08370.
- 3'-Phosphoadenylyl sulfate <=> Adenylyl sulfate. 3'-Phosphoadenylyl sulfate + H2O <=> Adenylyl sulfate + Orthophosphate (R00508, EC 3.1.3.7). Catalysed by 3'(2'), 5'-bisphosphate nucleotidase: cysQ (E4341_00115).
- O-Succinyl-L-homoserine + Hydrogen sulfide <=> L-Homocysteine + Succinate (R01288, EC 2.5.1.48). Catalysed by cystathionine gamma-synthase: metB (E4341_14460).
- Thiosulfate <=> Sulfite. Thiosulfate + Cyanide ion <=> Sulfite + Thiocyanate (R01931, EC 2.8.1.1). Catalysed by thiosulfate/3-mercaptopyruvate sulfurtransferase: sseA (E4341_09175).
- D-Glucose 1-phosphate <=> UDP-glucose. UTP + D-Glucose 1-phosphate <=> Diphosphate + UDP-glucose (R00289, EC 2.7.7.9). Catalysed by UTP--glucose-1-phosphate uridylyltransferase: galU (E4341_00450).
- UDP-glucose <=> UDP-glucuronate. UDP-glucose + H2O + 2 NAD+ <=> UDP-glucuronate + 2 NADH + 2 H+ (R00286, EC 1.1.1.22). Catalysed by UDPglucose 6-dehydrogenase: E4341_12600.
- Ethanol <=> Acetaldehyde. Ethanol + NADP+ <=> Acetaldehyde + NADPH + H+ (R00746, EC 1.1.1.2). Catalysed by alcohol dehydrogenase (NADP+): E4341_01190, E4341_14155.
- Ethanol <=> Acetaldehyde. Ethanol + NAD+ <=> Acetaldehyde + NADH + H+ (R00754, EC 1.1.1.1). Catalysed by alcohol dehydrogenase: E4341_14815; S-(hydroxymethyl)glutathione dehydrogenase / alcohol dehydrogenase: E4341_13795, E4341_14055.
- D-Fructose 1-phosphate <=> Glycerone phosphate. D-Fructose 1-phosphate <=> Glycerone phosphate + D-Glyceraldehyde (R02568, EC 4.1.2.13). Catalysed by fructose-bisphosphate aldolase, class II: E4341_04975.
- beta-D-Glucose <=> beta-D-Glucose 6-phosphate. ATP + beta-D-Glucose <=> ADP + beta-D-Glucose 6-phosphate (R01600, EC 2.7.1.2). Catalysed by glucokinase: glk (E4341_04315).
- alpha-D-Glucose <=> alpha-D-Glucose 6-phosphate. ATP + alpha-D-Glucose <=> ADP + alpha-D-Glucose 6-phosphate (R01786, EC 2.7.1.2). Catalysed by glucokinase: glk.
- D-Glucose 1-phosphate <=> alpha-D-Glucose 6-phosphate (R00959, EC 5.4.2.2). Catalysed by phosphoglucomutase: E4341_14420; phosphomannomutase / phosphoglucomutase: E4341_02315.
- D-Glucuronate <=> D-Fructuronate (R01482, EC 5.3.1.12). Catalysed by glucuronate isomerase: uxaC.
- Pyridoxamine <=> Pyridoxal. Pyridoxamine + H2O + Oxygen <=> Pyridoxal + Ammonia + Hydrogen peroxide (R01710, EC 1.4.3.5). Catalysed by pyridoxamine 5'-phosphate oxidase: pdxH (E4341_06235).
- Pyridoxine <=> Pyridoxal. Pyridoxine + Oxygen <=> Pyridoxal + Hydrogen peroxide (R01711, EC 1.4.3.5). Catalysed by pyridoxamine 5'-phosphate oxidase: pdxH.
- L-Homoserine <=> O-Phospho-L-homoserine. ATP + L-Homoserine <=> ADP + O-Phospho-L-homoserine (R01771, EC 2.7.1.39). Catalysed by homoserine kinase type II: thrB (E4341_14445).
- O-Phospho-L-homoserine <=> L-Threonine. O-Phospho-L-homoserine + H2O <=> L-Threonine + Orthophosphate (R01466, EC 4.2.3.1). Catalysed by threonine synthase: E4341_14435.
- L-Threonine <=> Glycine. L-Threonine <=> Glycine + Acetaldehyde (R00751, EC 4.1.2.48). Catalysed by threonine aldolase: E4341_10445.
- L-Homoserine <=> L-Aspartate 4-semialdehyde. L-Homoserine + NAD+ <=> L-Aspartate 4-semialdehyde + NADH + H+ (R01773, EC 1.1.1.3). Catalysed by homoserine dehydrogenase: E4341_14450.
- L-Homoserine <=> L-Aspartate 4-semialdehyde. L-Homoserine + NADP+ <=> L-Aspartate 4-semialdehyde + NADPH + H+ (R01775, EC 1.1.1.3). Catalysed by homoserine dehydrogenase: E4341_14450.
- L-Homoserine <=> O-Succinyl-L-homoserine. Succinyl-CoA + L-Homoserine <=> CoA + O-Succinyl-L-homoserine (R01777, EC 2.3.1.46). Catalysed by homoserine O-acetyltransferase/O-succinyltransferase: E4341_14455.
- Pectin <=> Pectate. Pectin + n H2O <=> n Methanol + Pectate (R02362, EC 3.1.1.11). Catalysed by pectinesterase: E4341_12020.
- 4-(4-Deoxy-alpha-D-gluc-4-enuronosyl)-D-galacturonate <=> 5-Dehydro-4-deoxy-D-glucuronate. 4-(4-Deoxy-alpha-D-gluc-4-enuronosyl)-D-galacturonate <=> 2 5-Dehydro-4-deoxy-D-glucuronate (R04382, EC 4.2.2.6). Catalysed by oligogalacturonide lyase: E4341_07305.
- L-Rhamnofuranose <=> L-Rhamnono-1,4-lactone. L-Rhamnofuranose + NAD+ <=> L-Rhamnono-1,4-lactone + NADH + H+ (R03942, EC 1.1.1.173). Catalysed by L-rhamnose 1-dehydrogenase: E4341_07345.
- L-Rhamnonate <=> 2-Dehydro-3-deoxy-L-rhamnonate. L-Rhamnonate <=> 2-Dehydro-3-deoxy-L-rhamnonate + H2O (R03774, EC 4.2.1.90). Catalysed by L-rhamnonate dehydratase: rhmD (E4341_07335).
- 2-Dehydro-3-deoxy-L-rhamnonate <=> 2,4-Diketo-3-deoxy-L-fuconate. 2-Dehydro-3-deoxy-L-rhamnonate + NAD+ <=> 2,4-Diketo-3-deoxy-L-fuconate + NADH + H+ (R11339, EC 1.1.1.401). Catalysed by 2-dehydro-3-deoxy-L-rhamnonate dehydrogenase (NAD+): E4341_07325.
- D-Mannonate <=> D-Fructuronate. D-Mannonate + NAD+ <=> D-Fructuronate + NADH + H+ (R02454, EC 1.1.1.57). Catalysed by fructuronate reductase: E4341_07290.
- N-Succinyl-LL-2,6-diaminoheptanedioate <=> LL-2,6-Diaminoheptanedioate. N-Succinyl-LL-2,6-diaminoheptanedioate + H2O <=> Succinate + LL-2,6-Diaminoheptanedioate (R02734, EC 3.5.1.18). Catalysed by succinyl-diaminopimelate desuccinylase: dapE (E4341_03435).
- LL-2,6-Diaminoheptanedioate <=> meso-2,6-Diaminoheptanedioate (R02735, EC 5.1.1.7). Catalysed by diaminopimelate epimerase: E4341_02105.
- meso-2,6-Diaminoheptanedioate <=> L-Lysine. meso-2,6-Diaminoheptanedioate <=> L-Lysine + CO2 (R00451, EC 4.1.1.20). Catalysed by diaminopimelate decarboxylase: lysA (E4341_02865).
- 3-Hydroxy-3-(4-methylpent-3-en-1-yl)glutaryl-CoA <=> 7-Methyl-3-oxo-6-octenoyl-CoA. 3-Hydroxy-3-(4-methylpent-3-en-1-yl)glutaryl-CoA <=> 7-Methyl-3-oxo-6-octenoyl-CoA + Acetate (R08090, EC 4.1.3.4). Catalysed by hydroxymethylglutaryl-CoA lyase: E4341_00725.
- 7-Methyl-3-oxo-6-octenoyl-CoA <=> 5-Methylhex-4-enoyl-CoA + Acetyl-CoA. 7-Methyl-3-oxo-6-octenoyl-CoA + CoA <=> 5-Methylhex-4-enoyl-CoA + Acetyl-CoA (R08091, EC 2.3.1.16). Catalysed by acetyl-CoA acyltransferase: E4341_03860.
- (2E)-5-Methylhexa-2,4-dienoyl-CoA <=> 3-Hydroxy-5-methylhex-4-enoyl-CoA. (2E)-5-Methylhexa-2,4-dienoyl-CoA + H2O <=> 3-Hydroxy-5-methylhex-4-enoyl-CoA (R08093, EC 4.2.1.17). Catalysed by 3-hydroxyacyl-CoA dehydrogenase / enoyl-CoA hydratase / 3-hydroxybutyryl-CoA epimerase: E4341_02805.
- 3-Hydroxy-5-methylhex-4-enoyl-CoA <=> 5-Methyl-3-oxo-4-hexenoyl-CoA. 3-Hydroxy-5-methylhex-4-enoyl-CoA + NAD+ <=> 5-Methyl-3-oxo-4-hexenoyl-CoA + NADH + H+ (R08094, EC 1.1.1.35). Catalysed by 3-hydroxyacyl-CoA dehydrogenase / enoyl-CoA hydratase / 3-hydroxybutyryl-CoA epimerase: E4341_02805.
- 5-Methyl-3-oxo-4-hexenoyl-CoA <=> 3-Methylcrotonyl-CoA. 5-Methyl-3-oxo-4-hexenoyl-CoA + CoA <=> 3-Methylcrotonyl-CoA + Acetyl-CoA (R08095, EC 2.3.1.16). Catalysed by acetyl-CoA acyltransferase: E4341_03860.
- O-Phospho-L-serine <=> 3-Phosphonooxypyruvate. O-Phospho-L-serine + 2-Oxoglutarate <=> 3-Phosphonooxypyruvate + L-Glutamate (R04173, EC 2.6.1.52). Catalysed by phosphoserine aminotransferase: E4341_04945.
- 2,3,4,5-Tetrahydrodipicolinate <=> (2S,4S)-4-Hydroxy-2,3,4,5-tetrahydrodipicolinate. 2,3,4,5-Tetrahydrodipicolinate + NAD+ + H2O <=> (2S,4S)-4-Hydroxy-2,3,4,5-tetrahydrodipicolinate + NADH + H+ (R04198, EC 1.17.1.8). Catalysed by 4-hydroxy-tetrahydrodipicolinate reductase: E4341_01750.
- 2,3,4,5-Tetrahydrodipicolinate <=> (2S,4S)-4-Hydroxy-2,3,4,5-tetrahydrodipicolinate. 2,3,4,5-Tetrahydrodipicolinate + NADP+ + H2O <=> (2S,4S)-4-Hydroxy-2,3,4,5-tetrahydrodipicolinate + NADPH + H+ (R04199, EC 1.17.1.8). Catalysed by 4-hydroxy-tetrahydrodipicolinate reductase: E4341_01750.
- Protoanemonin <=> cis-Acetylacrylate. Protoanemonin + H2O <=> cis-Acetylacrylate (R05510, EC 3.1.1.45). Catalysed by carboxymethylenebutenolidase: E4341_02255.
- 2,3,4,5-Tetrahydrodipicolinate <=> N-Succinyl-2-L-amino-6-oxoheptanedioate. Succinyl-CoA + 2,3,4,5-Tetrahydrodipicolinate + H2O <=> CoA + N-Succinyl-2-L-amino-6-oxoheptanedioate (R04365, EC 2.3.1.117). Catalysed by 2,3,4,5-tetrahydropyridine-2,6-dicarboxylate N-succinyltransferase: dapD (E4341_02435).
- N-Succinyl-LL-2,6-diaminoheptanedioate <=> N-Succinyl-2-L-amino-6-oxoheptanedioate. N-Succinyl-LL-2,6-diaminoheptanedioate + 2-Oxoglutarate <=> N-Succinyl-2-L-amino-6-oxoheptanedioate + L-Glutamate (R04475, EC 2.6.1.17). Catalysed by acetylornithine/N-succinyldiaminopimelate aminotransferase: E4341_03480.
- cis-4-Carboxymethylenebut-2-en-4-olide <=> 2-Maleylacetate. cis-4-Carboxymethylenebut-2-en-4-olide + H2O <=> 2-Maleylacetate (R03893, EC 3.1.1.45). Catalysed by carboxymethylenebutenolidase: E4341_02255.
- trans-3-Chloro-2-propene-1-ol <=> trans-3-Chloroallyl aldehyde. trans-3-Chloro-2-propene-1-ol + NAD+ <=> trans-3-Chloroallyl aldehyde + NADH + H+ (R05233, EC 1.1.1.1). Catalysed by alcohol dehydrogenase: E4341_14815; S-(hydroxymethyl)glutathione dehydrogenase / alcohol dehydrogenase: E4341_13795, E4341_14055.
- cis-3-Chloro-2-propene-1-ol <=> cis-3-Chloroallyl aldehyde. cis-3-Chloro-2-propene-1-ol + NAD+ <=> cis-3-Chloroallyl aldehyde + NADH + H+ (R05234, EC 1.1.1.1). Catalysed by alcohol dehydrogenase: E4341_14815; S-(hydroxymethyl)glutathione dehydrogenase / alcohol dehydrogenase: E4341_13795, E4341_14055.
- Benzoylacetyl-CoA <=> Benzoyl-CoA. Benzoylacetyl-CoA + CoA <=> Benzoyl-CoA + Acetyl-CoA (R05506, EC 2.3.1.16). Catalysed by acetyl-CoA acyltransferase: E4341_03860.
- Phenylpropanoate <=> cis-3-(Carboxy-ethyl)-3,5-cyclo-hexadiene-1,2-diol. Phenylpropanoate + Oxygen + NADH + H+ <=> cis-3-(Carboxy-ethyl)-3,5-cyclo-hexadiene-1,2-diol + NAD+ (R06782, EC 1.14.12.19). Catalysed by 3-phenylpropionate/trans-cinnamate dioxygenase ferredoxin reductase component: E4341_04375.
- cis-2-Chloro-4-carboxymethylenebut-2-en-1,4-olide <=> 2-Chloromaleylacetate. cis-2-Chloro-4-carboxymethylenebut-2-en-1,4-olide + H2O <=> 2-Chloromaleylacetate (R05511, EC 3.1.1.45). Catalysed by carboxymethylenebutenolidase: E4341_02255.
- trans-4-Carboxymethylenebut-2-en-4-olide <=> 2-Maleylacetate. trans-4-Carboxymethylenebut-2-en-4-olide + H2O <=> 2-Maleylacetate (R06838, EC 3.1.1.45). Catalysed by carboxymethylenebutenolidase: E4341_02255.
- 2,5-Dichloro-carboxymethylenebut-2-en-4-olide <=> 2,5-Dichloro-4-oxohex-2-enedioate. 2,5-Dichloro-carboxymethylenebut-2-en-4-olide + H2O <=> 2,5-Dichloro-4-oxohex-2-enedioate (R06835, EC 3.1.1.45). Catalysed by carboxymethylenebutenolidase: E4341_02255.
- 1-Hydroxymethylnaphthalene <=> 1-Naphthaldehyde. 1-Hydroxymethylnaphthalene + NAD+ <=> 1-Naphthaldehyde + NADH + H+ (R06917, EC 1.1.1.1). Catalysed by alcohol dehydrogenase: E4341_14815; S-(hydroxymethyl)glutathione dehydrogenase / alcohol dehydrogenase: E4341_13795, E4341_14055.
- (2-Naphthyl)methanol <=> 2-Naphthaldehyde. (2-Naphthyl)methanol + NAD+ <=> 2-Naphthaldehyde + NADH + H+ (R06927, EC 1.1.1.1). Catalysed by alcohol dehydrogenase: E4341_14815; S-(hydroxymethyl)glutathione dehydrogenase / alcohol dehydrogenase: E4341_13795, E4341_14055.
- 2-Phenylacetamide <=> Phenylacetic acid. 2-Phenylacetamide + H2O <=> Phenylacetic acid + Ammonia (R02540, EC 3.5.1.4). Catalysed by amidase: E4341_08370.
- Benzamide <=> Benzoate. Benzamide + H2O <=> Benzoate + Ammonia (R05590, EC 3.5.1.4). Catalysed by amidase: E4341_08370.
- 5-Fluoromuconolactone <=> 2-Maleylacetate. 5-Fluoromuconolactone + H2O <=> 2-Maleylacetate + Hydrofluoric acid (R08120, EC 3.1.1.45). Catalysed by carboxymethylenebutenolidase: E4341_02255.
- 4-Fluoromuconolactone <=> 2-Maleylacetate. 4-Fluoromuconolactone + H2O <=> 2-Maleylacetate + Hydrofluoric acid (R08121, EC 3.1.1.45). Catalysed by carboxymethylenebutenolidase: E4341_02255.
- 2,3,5-Trichlorodienelactone <=> 2,3,5-Trichloromaleylacetate. 2,3,5-Trichlorodienelactone + H2O <=> 2,3,5-Trichloromaleylacetate (R09136, EC 3.1.1.45). Catalysed by carboxymethylenebutenolidase: E4341_02255.
- 3-Chloro-2-methyldienelactone <=> 3-Chloro-2-methylmaleylacetate. 3-Chloro-2-methyldienelactone + H2O <=> 3-Chloro-2-methylmaleylacetate (R09220, EC 3.1.1.45). Catalysed by carboxymethylenebutenolidase: E4341_02255.
- 2-Chloro-5-methyl-cis-dienelactone <=> 2-Chloro-5-methylmaleylacetate. 2-Chloro-5-methyl-cis-dienelactone + H2O <=> 2-Chloro-5-methylmaleylacetate (R09222, EC 3.1.1.45). Catalysed by carboxymethylenebutenolidase: E4341_02255.
- L-Rhamnose <=> L-Rhamnono-1,4-lactone. L-Rhamnose + NADP+ <=> L-Rhamnono-1,4-lactone + NADPH + H+ (R10788, EC 1.1.1.377, 1.1.1.378). Catalysed by L-rhamnose 1-dehydrogenase: E4341_07345.
- L-Rhamnose <=> L-Rhamnono-1,4-lactone. L-Rhamnose + NAD+ <=> L-Rhamnono-1,4-lactone + NADH + H+ (R10995, EC 1.1.1.378). Catalysed by L-rhamnose 1-dehydrogenase: E4341_07345.
- 3,24-Dioxocholest-4-en-26-oyl-CoA <=> 3-Oxochol-4-en-24-oyl-CoA. 3,24-Dioxocholest-4-en-26-oyl-CoA + CoA <=> 3-Oxochol-4-en-24-oyl-CoA + Propanoyl-CoA (R13467, EC 2.3.1.16). Catalysed by acetyl-CoA acyltransferase: E4341_03860.
- 3,22-Dioxochol-4-en-24-oyl-CoA <=> 3-Oxopregnene-20-carboxyl-CoA. 3,22-Dioxochol-4-en-24-oyl-CoA + CoA <=> 3-Oxopregnene-20-carboxyl-CoA + Acetyl-CoA (R13471, EC 2.3.1.16). Catalysed by acetyl-CoA acyltransferase: E4341_03860.
- 3-[(3aS,4S,5R,7aS)-5-Hydroxy-7a-methyl-1-oxooctahydro-1H-inden-4-yl]-3-oxopropanoyl-CoA <=> (3aS,4S,5R,7aS)-5-Hydroxy-7a-methyl-1-oxooctahydro-1H-indene-4-carboxyl-CoA + Acetyl-CoA. 3-[(3aS,4S,5R,7aS)-5-Hydroxy-7a-methyl-1-oxooctahydro-1H-inden-4-yl]-3-oxopropanoyl-CoA + CoA <=> (3aS,4S,5R,7aS)-5-Hydroxy-7a-methyl-1-oxooctahydro-1H-indene-4-carboxyl-CoA + Acetyl-CoA (R13479, EC 2.3.1.16). Catalysed by acetyl-CoA acyltransferase: E4341_03860.
- 9-Carboxy-6-methyl-3,7-dioxononanoyl-CoA <=> 7-Carboxy-4-methyl-5-oxoheptanoyl-CoA. 9-Carboxy-6-methyl-3,7-dioxononanoyl-CoA + CoA <=> 7-Carboxy-4-methyl-5-oxoheptanoyl-CoA + Acetyl-CoA (R13483, EC 2.3.1.16). Catalysed by acetyl-CoA acyltransferase: E4341_03860.

[Other genes on the map]
- kduI (E4341_07370): 5-dehydro-4-deoxy-D-glucuronate isomerase [K01815; EC 5.3.1.17]
- E4341_01955: 2Fe-2S iron-sulfur cluster binding domain-containing protein [K04755]

[Modules complete in this genome]
- Pentose phosphate pathway, non-oxidative phase, fructose-6P => ribose-5P (M00007)
- Entner-Doudoroff pathway, glucose-6P => glyceraldehyde-3P + pyruvate (M00008)
- Assimilatory sulfate reduction, sulfate => H2S (M00176)
- CAM (Crassulacean acid metabolism), dark (M00168)
- CAM (Crassulacean acid metabolism), light (M00169)
